Peptidoglycan biosynthesis in an organism or community that the file does not name
Subsystem of Burkholderia_SEED_model (YongNie-PKU/GSMM-models), a genome-scale metabolic model of an organism or community that the file does not name. It holds 7 reactions and 6 genes.
The model file names no subsystems; reactions are grouped by the subsystem or pathway that their identifiers have in BiGG, VMH, KEGG or MetaCyc, so a group may be only a fragment of its pathway.

1. UDP N acetylmuramoyl L alanyl D glutamate L lysine gamma ligase ADP forming, EC 6.3.2.7
   ATP + L-Lysine + UDP-N-acetylmuramoyl-L-alanyl-D-glutamate <-> ADP + Phosphate + H+ + UDP-N-acetylmuramoyl-L-alanyl-D-glutamyl-L-lysine  (cytosol_0)
   Genes: ABE32734.1

2. Undecaprenyl-diphosphate phosphohydrolase, EC 3.6.1.27
   H2O + Bactoprenyl diphosphate -> Phosphate + 2 H+ + Undecaprenylphosphate  (cytosol_0)
   Genes: ABE31654.1 or ABE32076.1

3. UDPMurAcoyl L Ala D gamma Glu L Lys D Ala D Ala undecaprenyl phosphate phospho N acetylmuramoyl pentapeptide transferase, EC 2.7.8.13
   Undecaprenylphosphate + UDPMurAc(oyl-L-Ala-D-gamma-Glu-L-Lys-D-Ala-D-Ala) <-> UMP + MurAc(oyl-L-Ala-D-gamma-Glu-L-Lys-D-Ala-D-Ala)-diphospho- undecaprenol  (cytosol_0)
   Genes: ABE32450.1

4. UDP N acetylmuramoyl L alanyl gamma D glutamyl meso 2 6 diaminopimeloyl D alanyl D alanine undecaprenyl phosphate phospho N acetylmuramoyl pentapeptide transferase, EC 2.7.8.13
   Undecaprenylphosphate + UDP-N-acetylmuramoyl-L-alanyl-D-glutamyl-6-carboxy-L-lysyl-D-alanyl- D-alanine <-> UMP + Undecaprenyl-diphospho-N-acetylmuramoyl-L-alanyl-D-glutamyl-meso-2-6-diaminopimeloyl-D-alanyl-D-alanine  (cytosol_0)
   Genes: ABE32450.1

5. UDP N acetyl D glucosamine undecaprenyl diphospho N acetylmuramoyl L alanyl gamma D glutamyl meso 2 6 diaminopimeloyl D alanyl D alanine 4 beta N acetylglucosaminlytransferase, EC 2.4.1.227
   UDP-N-acetylglucosamine + Undecaprenyl-diphospho-N-acetylmuramoyl-L-alanyl-D-glutamyl-meso-2-6-diaminopimeloyl-D-alanyl-D-alanine <-> UDP + Undecaprenyl-diphospho-N-acetylmuramoyl--N-acetylglucosamine-L-ala-D-glu-meso-2-6-diaminopimeloyl-D-ala-D-ala  (cytosol_0)
   Genes: ABE32447.1

6. UDP N acetyl D glucosamine N acetyl alpha D muramyloyl L Ala gamma D Glu L Lys D Ala D Ala diphosphoundecaprenol 4 beta N acetylglucosaminlytransferase, EC 2.4.1.227
   UDP-N-acetylglucosamine + MurAc(oyl-L-Ala-D-gamma-Glu-L-Lys-D-Ala-D-Ala)-diphospho- undecaprenol <-> UDP + Undecaprenyl-diphospho-N-acetylmuramoyl-(N-acetylglucosamine)-L-alanyl-gamma-D-glutamyl-L-lysyl-D-alanyl-D-alanine  (cytosol_0)
   Genes: ABE32447.1

7. Undecaprenyl diphospho N acetylmuramoyl N acetylglucosamine L alanyl gamma D glutamyl L lysyl D alanyl D alanine ammonia ligase ADP forming, EC 6.3.5.-
   ATP + NH3 + Undecaprenyl-diphospho-N-acetylmuramoyl-(N-acetylglucosamine)-L-alanyl-gamma-D-glutamyl-L-lysyl-D-alanyl-D-alanine -> ADP + Phosphate + H+ + Undecaprenyl-diphospho-N-acetylmuramoyl-(N-acetylglucosamine)-L-alanyl-D-isoglutaminyl-L-lysyl-D-alanyl-D-alanine  (cytosol_0)
   Genes: ABE31432.1

Genes: ABE32447.1, ABE32450.1, ABE32734.1, ABE31432.1, ABE31654.1, ABE32076.1